44275.5 (emmamglass/PATHGENN): Valine, leucine and isoleucine degradation
Organism: Leptospira interrogans serovar Copenhageni
19 reactions and 33 genes.
The model file names no subsystems; reactions are grouped by the subsystem or pathway that their identifiers have in BiGG, VMH, KEGG or MetaCyc, so a group may be only a fragment of its pathway.
Gene identifiers with a prefix, such as lic:LIC_20208, appear to be sequence matches in KEGG and can belong to other species.

1. (R)-Methylmalonyl-Coa Coa-Carbonylmutase (rxn20202_c), EC 5.4.99.2
   L-methylmalonyl-CoA <=> Succinyl-CoA  (cytosol)
   Genes: lic:LIC_20208 or lic:LIC_20209 or pfla:Pflav_041560 or lis:LIL_20263

2. (S)-3-Hydroxyisobutyryl-CoA hydro-lyase (rxn02949_c), EC 4.2.1.17
   Methacrylyl-CoA + H2O <=> (S)-3-Hydroxyisobutyryl-CoA  (cytosol)
   Genes: lis:LIL_10573 or lie:LIF_A2699 or lil:LA_1032

3. Unsaturated Acyl-Coa Hydratase (rxn37861_c), EC 4.2.1.17
   2-methyl-3-hydroxy-butyryl-CoA <=> Tiglyl-CoA + H2O  (cytosol)
   Genes: lis:LIL_10573 or lie:LIF_A2699 or lil:LA_1032

4. Isovaleryl-Coa Dehydrogenase (rxn27956_c), EC 1.3.8.4, 1.3.99.10, 1.3.99.3
   FAD + Isovaleryl-CoA <=> FADH2 + Dimethylacryloyl-CoA  (cytosol)
   Genes: lic:LIC_10363 or lic:LIC_12551 or lil:LA_1930 or lil:LA_3627 or sfla:SPHFLASMR4Y_01522 or lkm:EFP84_15395 or bsed:DN745_03645 or lil:LA_3363 or laj:A0128_11770 or lic:LIC_13281 or lic:LIC_11350 or lkm:EFP84_03675

5. Enoyl-Coa Hydratase, 3-Hydroxyisovaleryl-Coa Forming (rxn35541_c), EC 4.2.1.17
   Dimethylacryloyl-CoA + H2O <=> 3-Hydroxyisovaleryl-CoA  (cytosol)
   Genes: lis:LIL_10573 or lie:LIF_A2699 or lil:LA_1032

6. Beta-Methylcrotonyl-Coa Carboxylase (rxn27997_c), EC 6.4.1.4
   ATP + H2CO3 + Dimethylacryloyl-CoA => 3-Methylglutaconyl-CoA + ADP + Phosphate + H+  (cytosol)
   Genes: lil:LA_2736 or lie:LIF_A3045 or mos:AXE82_07685

7. Methylglutaconyl-Coa Hydratase (rxn32471_c), EC 4.2.1.18
   HMG-CoA <=> H2O + 3-Methylglutaconyl-CoA  (cytosol)
   Genes: lkm:EFP84_11195

8. 3-Hydroxy-2-methylpropanoate:NAD+ oxidoreductase (rxn35544_c), EC 1.1.1.31, 1.1.1.35
   (2R)-3-hydroxy-2-methylpropanoate + NAD <=> (2S)-2-methyl-3-oxopropanoate + NADH + H+  (cytosol)
   Genes: lic:LIC_11860 or vbr:A6E01_18825

9. Valine Transaminase (rxn38055_c), EC 2.6.1.42, 2.6.1.6
   2-Oxoglutarate + L-Valine <=> L-Glutamate + 3-Methyl-2-oxobutanoate  (cytosol)
   Genes: lil:LA_4360

10. Isoleucine Transaminase (rxn38053_c), EC 2.6.1.42
   L-Isoleucine + 2-Oxoglutarate <=> L-Glutamate + 3MOP  (cytosol)
   Genes: lil:LA_4360

11. BRANCHED-CHAINAMINOTRANSFERLEU-RXN (rxn38054_c), EC 2.6.1.42, 2.6.1.6, 2.6.1.67
   L-Leucine + 2-Oxoglutarate <=> 4MOP + L-Glutamate  (cytosol)
   Genes: lil:LA_4360

12. 3-methyl-2-oxobutanoate dehydrogenase, 4-Methyl-2-oxopentanoate transforming (rxn35554_c), EC 1.2.4.4
   TPP + H+ + 4MOP <=> 3-Methyl-1-hydroxybutyl-TPP + CO2  (cytosol)
   Genes: stq:Spith_2022

13. 3-methyl-2-oxobutanoate dehydrogenase, 3-Methyl-2-oxopentanoate transforming (rxn35553_c), EC 1.2.4.4
   TPP + H+ + 3MOP <=> 2-Methyl-1-hydroxybutyl-TPP + CO2  (cytosol)
   Genes: stq:Spith_2022

14. 3-methyl-2-oxobutanoate dehydrogenase (rxn35549_c), EC 1.2.4.4
   TPP + H+ + 3-Methyl-2-oxobutanoate <=> CO2 + 2-Methyl-1-hydroxypropyl-TPP  (cytosol)
   Genes: stq:Spith_2022

15. 3-methyl-2-oxobutanoate dehydrogenase, 2-Methyl-1-hydroxypropyl-ThPP transforming (rxn35551_c), EC 1.2.4.4
   2-Methyl-1-hydroxypropyl-TPP + Lipoamide <=> TPP + S-(2-Methylpropionyl)-dihydrolipoamide  (cytosol)
   Genes: stq:Spith_2022

16. Dihydrolipoyllysine-Residue (2-Methylpropanoyl)Transferase, Isobutyryl-Coa Forming (rxn35538_c), EC 2.3.1.168
   S-(2-Methylpropionyl)-dihydrolipoamide + CoA <=> Isobutyryl-CoA + Dihydrolipoamide  (cytosol)
   Genes: efv:CHH26_09260

17. (S)-Methylmalonate semialdehyde:NAD+ oxidoreductase (rxn32720_c), EC 1.2.1.3
   3-Oxo-2-methylpropanoate + H2O + NAD <=> Methylmalonate + NADH + 2 H+  (cytosol)
   Genes: sld:T261_0279 or lic:LIC_12761

18. Acetyl-Coa C-Acyltransferase (rxn33120_c), EC 2.3.1.16, 2.3.1.9
   2-Methylacetoacetyl-CoA + CoA <=> Acetyl-CoA + Propionyl-CoA  (cytosol)
   Genes: lic:LIC_13279 or lil:LA_2689

19. Propionyl-Coa Carboxylase (rxn20619_c), EC 6.4.1.3
   Propionyl-CoA + H2CO3 + ATP => D-methylmalonyl-CoA + ADP + Phosphate + H+  (cytosol)
   Genes: ecn:Ecaj_0437